Arachidonic acid metabolism in Neisseria meningitidis serogroup A / serotype 4A (strain Z2491)
Subsystem of Path2Models BMID000000141916, a genome-scale metabolic model of Neisseria meningitidis serogroup A / serotype 4A (strain Z2491). It holds 4 reactions and 4 genes.
The model assigns no subsystems; reactions are grouped by the KEGG pathway of their KEGG reaction, so a group may be only a fragment of its pathway. Arrows are two-way because the pipeline did not curate directions.

reaction | equation | compartment | EC | gene rule | PMID
MNXR17089_i: Glutathione: 15-HPETE oxidoreductase | 15(S)-HPETE(1-) + 2 glutathione ⇌ glutathione disulfide(2-) + H2O + 15(S)-HETE(1-) | intracellular | 1.11.1.9 | NMA1820 | -
MNXR60350_i: Glutathione: 5-HPETE oxidoreductase | 2 glutathione + 5(S)-HPTE ⇌ glutathione disulfide(2-) + H2O + 5-hydroxy-6E,8Z,11Z,14Z-icosatetraenoate | intracellular | 1.11.1.9 | NMA1820 | -
MNXR48431_i: Phosphatidylcholine 2-acylhydrolase | arachidonate + 1-acylglycerophosphocholine ⇌ a 1,2-diacyl-sn-glycero-3-phosphocholine + H2O | intracellular | 3.1.1.4 | NMA2021 | -
MNXR59551_i: (5-Glutamyl)-peptide:amino-acid 5-glutamyltransferase | H(+) + an L-amino acid + leukotriene C4 ⇌ 5-L-glutamyl amino acid + leukotriene D4 | intracellular | 2.3.2.2 | NMA1255 or MetaCyc_GI3Q_1154_MONOMER | -

Genes: NMA1820, NMA2021, NMA1255, MetaCyc_GI3Q_1154_MONOMER